One subsystem of AGORA2 Escherichia coli KTE124, a genome-scale metabolic model of Escherichia coli KTE124, version 2.01: 204 reactions and 77 genes (part 2 of 2).

- H+ + Phosphatidylserine (14-methyl-hexadecanoyl, anteiso-C17) => CO2 + Phosphatidylethanolamine (14-methyl-hexadecanoyl, anteiso-C17) in the cytosol. anteisoheptadecanoyl-phosphatidylserine decarboxylase (EC 4.1.1.65), encoded by WIM_RS01745.
- Glycerol 3-phosphate + H+ + fa1coa,Iso-C14:0 CoA Isotetradecanoyl-CoA => 1-isotetradecanoyl-sn-glycerol 3-phosphate (12-methyl-tridecanoyl, iso-C14) + CoA in the cytosol. isotetradecanoyl-glycerol-3-phosphate O-acyltransferase (EC 2.3.1.15), encoded by (WP_001272796.1 or WIM_RS02460) or (WIM_RS18070 and WIM_RS07660).
- 1-isotetradecanoyl-sn-glycerol 3-phosphate (12-methyl-tridecanoyl, iso-C14) + fa1coa,Iso-C14:0 CoA Isotetradecanoyl-CoA => CoA + H+ + 1,2-diisotetradecanoyl-sn-glycerol 3-phosphate (12-methyl-tridecanoyl, iso-C14) in the cytosol. isotetradecanoyl-1-acylglycerol-3-phosphate O-acyltransferase (EC 2.3.1.51), encoded by WIM_RS07910 or WP_000965712.1 or WP_001443202.1.
- CTP + H+ + 1,2-diisotetradecanoyl-sn-glycerol 3-phosphate (12-methyl-tridecanoyl, iso-C14) => CDP-1,2-diisotetradecanoylglycerol (12-methyl-tridecanoyl, iso-C14) + Diphosphate in the cytosol. isotetradecanoyl-phosphatidate cytidylyltransferase (EC 2.7.7.41), encoded by WIM_RS22225 or WIM_RS16280 or WP_000922440.1.
- CDP-1,2-diisotetradecanoylglycerol (12-methyl-tridecanoyl, iso-C14) + Glycerol 3-phosphate => CMP + H+ + Phosphatidylglycerophosphate (12-methyltridecanoyl, iso-C14) in the cytosol. isotetradecanoyl-CDPdiacylglycerolsn-glycerol-3-phosphate 3-phosphatidyltransferase (EC 2.7.8.5), encoded by WIM_RS16285 or WIM_RS13730 or WP_001160187.1.
- H2O + Phosphatidylglycerophosphate (12-methyltridecanoyl, iso-C14) => Phosphatidylglycerol (12-methyltridecanoyl, iso-C14) + phosphate in the cytosol. isotetradecanoyl-Phosphatidylglycerophosphate phosphohydrolase (EC 3.1.3.27), encoded by (WIM_RS21100 or WP_000154049.1) or (WP_001256548.1 or WIM_RS16860).
- CDP-1,2-diisotetradecanoylglycerol (12-methyl-tridecanoyl, iso-C14) + L-serine => CMP + H+ + Phosphatidylserine (12-methyl-tridecanoyl, iso-C14) in the cytosol. isotetradecanoyl-CDPdiacylglycerol-serine O-phosphatidyltransferase (EC 2.7.8.8), encoded by WIM_RS10005.
- H+ + Phosphatidylserine (12-methyl-tridecanoyl, iso-C14) => CO2 + Phosphatidylethanolamine (12-methyl-tridecanoyl, iso-C14) in the cytosol. isotetradecanoyl-phosphatidylserine decarboxylase (EC 4.1.1.65), encoded by WIM_RS01745.
- Glycerol 3-phosphate + H+ + fa3coa,Iso-C15:0 CoA Isopentadecanoyl-CoA => 1-isopentadecanoyl-sn-glycerol 3-phosphate (13-methyl-tetradecanoyl, iso-C15) + CoA in the cytosol. isopentadecanoyl-glycerol-3-phosphate O-acyltransferase (EC 2.3.1.15), encoded by (WIM_RS02460 or WP_001272796.1) or (WIM_RS07660 and WIM_RS18070).
- 1-isopentadecanoyl-sn-glycerol 3-phosphate (13-methyl-tetradecanoyl, iso-C15) + fa3coa,Iso-C15:0 CoA Isopentadecanoyl-CoA => CoA + H+ + 1,2-diisopentadecanoyl-sn-glycerol 3-phosphate (13-methyl-tetradecanoyl, iso-C15) in the cytosol. isopentadecanoyl-1-acylglycerol-3-phosphate O-acyltransferase (EC 2.3.1.51), encoded by WP_000965712.1 or WP_001443202.1 or WIM_RS07910.
- CTP + H+ + 1,2-diisopentadecanoyl-sn-glycerol 3-phosphate (13-methyl-tetradecanoyl, iso-C15) => CDP-1,2-diisopentadecanoylglycerol (13-methyl-tetradecanoyl, iso-C15) + Diphosphate in the cytosol. isopentadecanoyl-phosphatidate cytidylyltransferase (EC 2.7.7.41), encoded by WIM_RS22225 or WIM_RS16280 or WP_000922440.1.
- CDP-1,2-diisopentadecanoylglycerol (13-methyl-tetradecanoyl, iso-C15) + Glycerol 3-phosphate => CMP + H+ + Phosphatidylglycerophosphate (13-methyltetradecanoyl, iso-C15) in the cytosol. isopentadecanoyl-CDPdiacylglycerolsn-glycerol-3-phosphate 3-phosphatidyltransferase (EC 2.7.8.5), encoded by WP_001160187.1 or WIM_RS13730 or WIM_RS16285.
- H2O + Phosphatidylglycerophosphate (13-methyltetradecanoyl, iso-C15) => Phosphatidylglycerol (13-methyltetradecanoyl, iso-C15) + phosphate in the cytosol. isopentadecanoyl-Phosphatidylglycerophosphate phosphohydrolase (EC 3.1.3.27), encoded by (WP_000154049.1 or WIM_RS21100) or (WIM_RS16860 or WP_001256548.1).
- CDP-1,2-diisopentadecanoylglycerol (13-methyl-tetradecanoyl, iso-C15) + L-serine => CMP + H+ + Phosphatidylserine (13-methyl-tetradecanoyl, iso-C15) in the cytosol. isopentadecanoyl-CDPdiacylglycerol-serine O-phosphatidyltransferase (EC 2.7.8.8), encoded by WIM_RS10005.
- H+ + Phosphatidylserine (13-methyl-tetradecanoyl, iso-C15) => CO2 + Phosphatidylethanolamine (13-methyl-tetradecanoyl, iso-C15) in the cytosol. isopentadecanoyl-phosphatidylserine decarboxylase (EC 4.1.1.65), encoded by WIM_RS01745.
- Glycerol 3-phosphate + H+ + fa6coa,Iso-C16:0 CoA Isohexadecanoyl-CoA => 1-isohexadecanoyl-sn-glycerol 3-phosphate (14-methyl-pentadecanoyl, iso-C16) + CoA in the cytosol. isohexadecanoyl-glycerol-3-phosphate O-acyltransferase (EC 2.3.1.15), encoded by (WP_001272796.1 or WIM_RS02460) or (WIM_RS18070 and WIM_RS07660).
- 1-isohexadecanoyl-sn-glycerol 3-phosphate (14-methyl-pentadecanoyl, iso-C16) + fa6coa,Iso-C16:0 CoA Isohexadecanoyl-CoA => CoA + H+ + 1,2-diisohexadecanoyl-sn-glycerol 3-phosphate (14-methyl-pentadecanoyl, iso-C16) in the cytosol. isohexadecanoyl-1-acylglycerol-3-phosphate O-acyltransferase (EC 2.3.1.51), encoded by WIM_RS07910 or WP_001443202.1 or WP_000965712.1.
- CTP + H+ + 1,2-diisohexadecanoyl-sn-glycerol 3-phosphate (14-methyl-pentadecanoyl, iso-C16) => CDP-1,2-diisohexadecanoylglycerol (14-methyl-pentadecanoyl, iso-C16) + Diphosphate in the cytosol. isohexadecanoyl-phosphatidate cytidylyltransferase (EC 2.7.7.41), encoded by WIM_RS22225 or WIM_RS16280 or WP_000922440.1.
- CDP-1,2-diisohexadecanoylglycerol (14-methyl-pentadecanoyl, iso-C16) + Glycerol 3-phosphate => CMP + H+ + Phosphatidylglycerophosphate (14-methylpentadecanoyl, iso-C16) in the cytosol. isohexadecanoyl-CDPdiacylglycerolsn-glycerol-3-phosphate 3-phosphatidyltransferase (EC 2.7.8.5), encoded by WIM_RS16285 or WIM_RS13730 or WP_001160187.1.
- H2O + Phosphatidylglycerophosphate (14-methylpentadecanoyl, iso-C16) => Phosphatidylglycerol (14-methylpentadecanoyl, iso-C16) + phosphate in the cytosol. isohexadecanoyl-Phosphatidylglycerophosphate phosphohydrolase (EC 3.1.3.27), encoded by (WP_000154049.1 or WIM_RS21100) or (WIM_RS16860 or WP_001256548.1).
- CDP-1,2-diisohexadecanoylglycerol (14-methyl-pentadecanoyl, iso-C16) + L-serine => CMP + H+ + Phosphatidylserine (14-methyl-pentadecanoyl, iso-C16) in the cytosol. isohexadecanoyl-CDPdiacylglycerol-serine O-phosphatidyltransferase (EC 2.7.8.8), encoded by WIM_RS10005.
- H+ + Phosphatidylserine (14-methyl-pentadecanoyl, iso-C16) => CO2 + Phosphatidylethanolamine (14-methyl-pentadecanoyl, iso-C16) in the cytosol. isohexadecanoyl-phosphatidylserine decarboxylase (EC 4.1.1.65), encoded by WIM_RS01745.
- Glycerol 3-phosphate + fa11coa, Iso-C17:0 CoA Isoheptadecanoyl-CoA => 1-isoheptadecanoyl-sn-glycerol 3-phosphate (15-methyl-hexadecanoyl, iso-C17) + CoA in the cytosol. isoheptadecanoyl-glycerol-3-phosphate O-acyltransferase (EC 2.3.1.15), encoded by (WP_001272796.1 or WIM_RS02460) or (WIM_RS18070 and WIM_RS07660).
- 1-isoheptadecanoyl-sn-glycerol 3-phosphate (15-methyl-hexadecanoyl, iso-C17) + fa11coa, Iso-C17:0 CoA Isoheptadecanoyl-CoA => CoA + 1,2-diisoheptadecanoyl-sn-glycerol 3-phosphate (15-methyl-hexadecanoyl, iso-C17) in the cytosol. isoheptadecanoyl-1-acylglycerol-3-phosphate O-acyltransferase (EC 2.3.1.51), encoded by WIM_RS07910 or WP_000965712.1 or WP_001443202.1.
- CTP + H+ + 1,2-diisoheptadecanoyl-sn-glycerol 3-phosphate (15-methyl-hexadecanoyl, iso-C17) => CDP-1,2-diisoheptadecanoylglycerol (15-methyl-hexadecanoyl, iso-C17) + Diphosphate in the cytosol. isoheptadecanoyl-phosphatidate cytidylyltransferase (EC 2.7.7.41), encoded by WIM_RS22225 or WIM_RS16280 or WP_000922440.1.
- CDP-1,2-diisoheptadecanoylglycerol (15-methyl-hexadecanoyl, iso-C17) + Glycerol 3-phosphate => CMP + H+ + Phosphatidylglycerophosphate (15-methyl-hexadecanoyl, iso-C17) in the cytosol. isoheptadecanoyl-CDPdiacylglycerolsn-glycerol-3-phosphate 3-phosphatidyltransferase (EC 2.7.8.5), encoded by WIM_RS16285 or WIM_RS13730 or WP_001160187.1.
- H2O + Phosphatidylglycerophosphate (15-methyl-hexadecanoyl, iso-C17) => Phosphatidylglycerol (15-methyl-hexadecanoyl, iso-C17) + phosphate in the cytosol. isoheptadecanoyl-Phosphatidylglycerophosphate phosphohydrolase (EC 3.1.3.27), encoded by (WIM_RS21100 or WP_000154049.1) or (WIM_RS16860 or WP_001256548.1).
- CDP-1,2-diisoheptadecanoylglycerol (15-methyl-hexadecanoyl, iso-C17) + L-serine => CMP + H+ + Phosphatidylserine (15-methyl-hexadecanoyl, iso-C17) in the cytosol. isoheptadecanoyl-CDPdiacylglycerol-serine O-phosphatidyltransferase (EC 2.7.8.8), encoded by WIM_RS10005.
- H+ + Phosphatidylserine (15-methyl-hexadecanoyl, iso-C17) => CO2 + Phosphatidylethanolamine (15-methyl-hexadecanoyl, iso-C17) in the cytosol. isoheptadecanoyl-phosphatidylserine decarboxylase (EC 4.1.1.65), encoded by WIM_RS01745.
- Glycerol 3-phosphate + NAD+ <=> Dihydroxyacetone phosphate + H+ + NADH in the cytosol. Glycerol-3-Phosphate Dehydrogenase (NAD) (EC 1.1.1.94), encoded by WIM_RS04785 or WIM_RS04785.
- Dihydroxyacetone phosphate + H2O => glycerone + phosphate in the cytosol. Alkaline Phosphatase (EC 3.1.3.1), encoded by (WIM_RS21265 or WP_001304842.1) or WP_000114254.1.
- Acyl coenzyme A + Dihydroxyacetone phosphate <=> 1-acylglycerone 3-phosphate(2-) + CoA + H+ in the cytosol. Acyl-CoA:glycerone-phosphate O-acyltransferase, encoded by WIM_RS02635 or WP_001122785.1.
- Glycerol 3-phosphate + NADP+ => Dihydroxyacetone phosphate + H+ + NADPH in the cytosol. glycerol-3-phosphate dehydrogenase (NADP) (EC 1.1.1.94), encoded by WIM_RS04785 or WIM_RS04785.
- Glycerol 3-phosphate + Ubiquinone-8 => Dihydroxyacetone phosphate + Ubiquinol-8 in the cytosol. glycerol-3-phosphate dehydrogenase (ubiquinone-8) (EC 1.1.99.5), encoded by WP_000448156.1.
- Glycerol 3-phosphate + Menaquinone 8 => Dihydroxyacetone phosphate + Menaquinol 8 in the cytosol. glycerol-3-phosphate dehydrogenase (menaquinone-8) (EC 1.1.99.5), encoded by WIM_RS05825 or ((WP_001209933.1 or WIM_RS11520) and WIM_RS11525).
- 2-Demethylmenaquinone 8 + Glycerol 3-phosphate => 2-Demethylmenaquinol 8 + Dihydroxyacetone phosphate in the cytosol. glycerol-3-phosphate dehydrogenase (demethylmenaquinone-8) (EC 1.1.99.5), encoded by WIM_RS05825 or ((WP_001209933.1 or WIM_RS11520) and WIM_RS11525).
- FAD + Glycerol 3-phosphate => Dihydroxyacetone phosphate + FADH2 in the cytosol. glycerol 3 phosphate dehydrogenase FAD irreversible, encoded by (WIM_RS11520 or WP_001209933.1) or WIM_RS05825 or WIM_RS11525 or WP_000448156.1.
- CDP-1,2-ditetradecanoylglycerol + L-serine => CMP + H+ + phosphatidylserine (ditetradecanoyl, n-C14:0) in the cytosol. Phosphatidylserine syntase (n-C14:0) (EC 2.7.8.8), encoded by WIM_RS10005.
- H+ + phosphatidylserine (ditetradecanoyl, n-C14:0) => CO2 + phosphatidylethanolamine (ditetradecanoyl, n-C14:0) in the cytosol. Phosphatidylserine decarboxylase (n-C14:0) (EC 4.1.1.65), encoded by WIM_RS01745.
- N-Acyl-L-amino acid + H2O <=> R total + H+ + L-2-Amino acid in the cytosol. N-Acyl-L-amino-acid amidohydrolase, encoded by WP_001277797.1.
- ATP + CoA + Pimelate => AMP + Pimeloyl-CoA + Diphosphate in the cytosol. 6-carboxyhexanoate-CoA ligase (EC 6.2.1.14), no gene assigned.
- 1,2-Diacyl-sn-glycerol (didodecanoyl, n-C12:0) + ATP => ADP + H+ + 1,2-didodecanoyl-sn-glycerol 3-phosphate in the cytosol. diacylglycerol kinase (n-C12:0) (EC 2.7.1.107), encoded by WIM_RS02455 or WP_000002907.1.
- 1,2-Diacyl-sn-glycerol (ditetradecanoyl, n-C14:0) + ATP => ADP + H+ + 1,2-ditetradecanoyl-sn-glycerol 3-phosphate in the cytosol. diacylglycerol kinase (n-C14:0) (EC 2.7.1.107), encoded by WP_000002907.1 or WIM_RS02455.
- 1,2-Diacyl-sn-glycerol (ditetradec-7-enoyl, n-C14:1) + ATP => ADP + H+ + 1,2-ditetradec-7-enoyl-sn-glycerol 3-phosphate in the cytosol. diacylglycerol kinase (n-C14:1) (EC 2.7.1.107), encoded by WP_000002907.1 or WIM_RS02455.
- 1,2-Diacyl-sn-glycerol (dihexadecanoyl, n-C16:0) + ATP => ADP + H+ + 1,2-dihexadecanoyl-sn-glycerol 3-phosphate in the cytosol. diacylglycerol kinase (n-C16:0) (EC 2.7.1.107), encoded by WIM_RS02455 or WP_000002907.1.
- 1,2-Diacyl-sn-glycerol (dihexadec-9-enoyl, n-C16:1) + ATP => ADP + H+ + 1,2-dihexadec-9-enoyl-sn-glycerol 3-phosphate in the cytosol. diacylglycerol kinase (n-C16:1) (EC 2.7.1.107), encoded by WP_000002907.1 or WIM_RS02455.
- 1,2-Diacyl-sn-glycerol (dioctadecanoyl, n-C18:0) + ATP => ADP + H+ + 1,2-dioctadecanoyl-sn-glycerol 3-phosphate in the cytosol. diacylglycerol kinase (n-C18:0) (EC 2.7.1.107), encoded by WP_000002907.1 or WIM_RS02455.
- 1,2-Diacyl-sn-glycerol (dioctadec-11-enoyl, n-C18:1) + ATP => ADP + H+ + 1,2-dioctadec-11-enoyl-sn-glycerol 3-phosphate in the cytosol. diacylglycerol kinase (n-C18:1) (EC 2.7.1.107), encoded by WIM_RS02455 or WP_000002907.1.
- (2-Aminoethyl)phosphonate + CTP + H+ => CMP-2-aminoethylphosphonate + Diphosphate in the cytosol. Ethanolamine-Phosphate Cytidylyltransferase (EC 2.7.7.14), encoded by WIM_RS20145.
- sn-Glycero-3-phosphocholine + H2O => Choline + Glycerol 3-phosphate + H+ in the cytosol. Glycerophosphodiester Phosphodiesterase (Glycerophosphocholine) (EC 3.1.4.2, 3.1.4.46), encoded by (WIM_RS05680 or WP_000073572.1 or WP_000779093.1) or WIM_RS11535.
- Choline + NADP+ <=> betaine aldehyde + H+ + NADPH in the cytosol. Choline dehydrogenase (NADP), encoded by WP_001528388.1 or WIM_RS17045 or WIM_RS03315 or WP_001288714.1 or WIM_RS04930 or WP_000234746.1 or WIM_RS15990 or WIM_RS01210 or WIM_RS21635 or WIM_RS19970 or WP_000737369.1.
- cholesterol + Phosphatidylcholine => lysophosphatidylcholine + cholesterol ester in the cytosol. Phosphatidylcholine:Sterol O-Acyltransferase (EC 2.3.1.43), encoded by WIM_RS19540 or WP_000524962.1 or WP_000638120.1.
- 2-Acyl-Sn-Glycero-3-Phosphocholine <=> lysophosphatidylcholine in the cytosol. Lysolecithin 2,3-acylmutase, encoded by WP_000071137.1 or WIM_RS07020.
- 1,2-Dianteisoheptadecanoyl-sn-glycerol + ATP => ADP + H+ + 1,2-dianteisoheptadecanoyl-sn-glycerol 3-phosphate (14-methyl-hexadecanoyl, anteiso-C17) in the cytosol. anteisoheptadecanoyl-Diacylglycerol kinase (EC 2.7.1.107), encoded by WIM_RS02455 or WP_000002907.1.
- 1,2-Dianteisopentadecanoyl-sn-glycerol + ATP => ADP + H+ + 1,2-dianteisopentadecanoyl-sn-glycerol 3-phosphate (12-methyl-tetradecanoyl, anteiso-C15) in the cytosol. anteisopentadecanoyl-Diacylglycerol kinase (EC 2.7.1.107), encoded by WP_000002907.1 or WIM_RS02455.
- 1,2-Diisoheptadecanoyl-sn-glycerol + ATP => ADP + H+ + 1,2-diisoheptadecanoyl-sn-glycerol 3-phosphate (15-methyl-hexadecanoyl, iso-C17) in the cytosol. isoheptadecanoyl-Diacylglycerol kinase (EC 2.7.1.107), encoded by WP_000002907.1 or WIM_RS02455.
- 1,2-Diisohexadecanoyl-sn-glycerol + ATP => ADP + H+ + 1,2-diisohexadecanoyl-sn-glycerol 3-phosphate (14-methyl-pentadecanoyl, iso-C16) in the cytosol. isohexadecanoyl-Diacylglycerol kinase (EC 2.7.1.107), encoded by WIM_RS02455 or WP_000002907.1.
- 1,2-Diisopentadecanoyl-sn-glycerol + ATP => ADP + H+ + 1,2-diisopentadecanoyl-sn-glycerol 3-phosphate (13-methyl-tetradecanoyl, iso-C15) in the cytosol. isopentadecanoyl-Diacylglycerol kinase (EC 2.7.1.107), encoded by WP_000002907.1 or WIM_RS02455.
- 1,2-Diisotetradecanoyl-sn-glycerol + ATP => ADP + H+ + 1,2-diisotetradecanoyl-sn-glycerol 3-phosphate (12-methyl-tridecanoyl, iso-C14) in the cytosol. isotetradecanoyl-Diacylglycerol kinase (EC 2.7.1.107), encoded by WP_000002907.1 or WIM_RS02455.
- 1-Acyl-sn-glycero-3-phosphoethanolamine (n-C12:0) + H2O => laurate + sn-Glycero-3-phosphoethanolamine + H+ in the cytosol. Lysophospholipase L1 (2-acylglycerophosphoethanolamine, n-C12:0) (EC 3.1.1.5), encoded by WP_000487654.1 or WIM_RS03655.
- sn-Glycero-3-phosphoethanolamine + H2O => Ethanolamine + Glycerol 3-phosphate + H+ in the cytosol. Glycerophosphodiester phosphodiesterase (Glycerophosphoethanolamine) (EC 3.1.4.46), encoded by (WP_000779093.1 or WP_000073572.1 or WIM_RS05680) or WIM_RS11535.
- 1-Acyl-sn-glycero-3-phosphoethanolamine (n-C14:0) + H2O => sn-Glycero-3-phosphoethanolamine + H+ + tetradecanoate (n-C14:0) in the cytosol. Lysophospholipase L1 (2-acylglycerophosphoethanolamine, n-C14:0) (EC 3.1.1.5), encoded by WIM_RS03655 or WP_000487654.1.
- 1-Acyl-sn-glycero-3-phosphoethanolamine (n-C14:1) + H2O => sn-Glycero-3-phosphoethanolamine + H+ + tetradecenoate (n-C14:1) in the cytosol. Lysophospholipase L1 (2-acylglycerophosphoethanolamine, n-C14:1) (EC 3.1.1.5), encoded by WIM_RS03655 or WP_000487654.1.
- 1-Acyl-sn-glycero-3-phosphoethanolamine (n-C16:0) + H2O => sn-Glycero-3-phosphoethanolamine + H+ + Hexadecanoate (n-C16:0) in the cytosol. Lysophospholipase L1 (2-acylglycerophosphoethanolamine, n-C16:0) (EC 3.1.1.5), encoded by WP_000487654.1 or WIM_RS03655.
- 1-Acyl-sn-glycero-3-phosphoethanolamine (n-C16:1) + H2O => sn-Glycero-3-phosphoethanolamine + H+ + Hexadecenoate (n-C16:1) in the cytosol. Lysophospholipase L1 (2-acylglycerophosphoethanolamine, n-C16:1) (EC 3.1.1.5), encoded by WP_000487654.1 or WIM_RS03655.
- 1-Acyl-sn-glycero-3-phosphoethanolamine (n-C18:0) + H2O => sn-Glycero-3-phosphoethanolamine + H+ + octadecanoate (n-C18:0) in the cytosol. Lysophospholipase L1 (2-acylglycerophosphoethanolamine, n-C18:0) (EC 3.1.1.5), encoded by WP_000487654.1 or WIM_RS03655.
- 1-Acyl-sn-glycero-3-phosphoethanolamine (n-C18:1) + H2O => sn-Glycero-3-phosphoethanolamine + H+ + octadecenoate (n-C18:1) in the cytosol. Lysophospholipase L1 (2-acylglycerophosphoethanolamine, n-C18:1) (EC 3.1.1.5), encoded by WP_000487654.1 or WIM_RS03655.
- 1-Acyl-sn-glycero-3-phosphoglycerol (n-C12:0) + H2O => laurate + Glycerophosphoglycerol + H+ in the cytosol. Lysophospholipase L1 (2-acylglycerophosphoglycerol, n-C12:0) (EC 3.1.1.5), encoded by WIM_RS03655 or WP_000487654.1.
- Glycerophosphoglycerol + H2O => Glycerol 3-phosphate + Glycerol + H+ in the cytosol. Glycerophosphodiester phosphodiesterase (Glycerophosphoglycerol) (EC 3.1.4.46), encoded by (WIM_RS05680 or WP_000779093.1 or WP_000073572.1) or WIM_RS11535.
- 1-Acyl-sn-glycero-3-phosphoglycerol (n-C14:0) + H2O => Glycerophosphoglycerol + H+ + tetradecanoate (n-C14:0) in the cytosol. Lysophospholipase L1 (2-acylglycerophosphoglycerol, n-C14:0) (EC 3.1.1.5), encoded by WP_000487654.1 or WIM_RS03655.
- 1-Acyl-sn-glycero-3-phosphoglycerol (n-C14:1) + H2O => Glycerophosphoglycerol + H+ + tetradecenoate (n-C14:1) in the cytosol. Lysophospholipase L1 (2-acylglycerophosphoglycerol, n-C14:1) (EC 3.1.1.5), encoded by WIM_RS03655 or WP_000487654.1.
- 1-Acyl-sn-glycero-3-phosphoglycerol (n-C16:0) + H2O => Glycerophosphoglycerol + H+ + Hexadecanoate (n-C16:0) in the cytosol. Lysophospholipase L1 (2-acylglycerophosphoglycerol, n-C16:0) (EC 3.1.1.5), encoded by WIM_RS03655 or WP_000487654.1.
- 1-Acyl-sn-glycero-3-phosphoglycerol (n-C16:1) + H2O => Glycerophosphoglycerol + H+ + Hexadecenoate (n-C16:1) in the cytosol. Lysophospholipase L1 (2-acylglycerophosphoglycerol, n-C16:1) (EC 3.1.1.5), encoded by WIM_RS03655 or WP_000487654.1.
- 1-Acyl-sn-glycero-3-phosphoglycerol (n-C18:0) + H2O => Glycerophosphoglycerol + H+ + octadecanoate (n-C18:0) in the cytosol. Lysophospholipase L1 (2-acylglycerophosphoglycerol, n-C18:0) (EC 3.1.1.5), encoded by WIM_RS03655 or WP_000487654.1.
- 1-Acyl-sn-glycero-3-phosphoglycerol (n-C18:1) + H2O => Glycerophosphoglycerol + H+ + octadecenoate (n-C18:1) in the cytosol. Lysophospholipase L1 (2-acylglycerophosphoglycerol, n-C18:1) (EC 3.1.1.5), encoded by WIM_RS03655 or WP_000487654.1.
- 2-dodecanoyl-sn-glycerol 3-phosphate + H2O => laurate + Glycerol 3-phosphate + 2 H+ in the cytosol. Lysophospholipase L2 (2-acylglycerophosphotidate, n-C12:0) (EC 3.1.1.5), encoded by WIM_RS03655 or WP_000487654.1.
- 2-tetradecanoyl-sn-glycerol 3-phosphate + H2O => Glycerol 3-phosphate + 2 H+ + tetradecanoate (n-C14:0) in the cytosol. Lysophospholipase L2 (2-acylglycerophosphotidate, n-C14:0) (EC 3.1.1.5), encoded by WP_000487654.1 or WIM_RS03655.
- 2-tetradec-7-enoyl-sn-glycerol 3-phosphate + H2O => Glycerol 3-phosphate + 2 H+ + tetradecenoate (n-C14:1) in the cytosol. Lysophospholipase L2 (2-acylglycerophosphotidate, n-C14:1) (EC 3.1.1.5), encoded by WIM_RS03655 or WP_000487654.1.
- 2-hexadecanoyl-sn-glycerol 3-phosphate + H2O => Glycerol 3-phosphate + 2 H+ + Hexadecanoate (n-C16:0) in the cytosol. Lysophospholipase L2 (2-acylglycerophosphotidate, n-C16:0) (EC 3.1.1.5), encoded by WIM_RS03655 or WP_000487654.1.
- 2-hexadec-9-enoyl-sn-glycerol 3-phosphate + H2O => Glycerol 3-phosphate + 2 H+ + Hexadecenoate (n-C16:1) in the cytosol. Lysophospholipase L2 (2-acylglycerophosphotidate, n-C16:1) (EC 3.1.1.5), encoded by WIM_RS03655 or WP_000487654.1.
- 2-octadecanoyl-sn-glycerol 3-phosphate + H2O => Glycerol 3-phosphate + 2 H+ + octadecanoate (n-C18:0) in the cytosol. Lysophospholipase L2 (2-acylglycerophosphotidate, n-C18:0) (EC 3.1.1.5), encoded by WP_000487654.1 or WIM_RS03655.
- 2-octadec-11-enoyl-sn-glycerol 3-phosphate + H2O => Glycerol 3-phosphate + 2 H+ + octadecenoate (n-C18:1) in the cytosol. Lysophospholipase L2 (2-acylglycerophosphotidate, n-C18:1) (EC 3.1.1.5), encoded by WIM_RS03655 or WP_000487654.1.
- 2-Acyl-sn-glycero-3-phosphoethanolamine (n-C12:0) + H2O => laurate + sn-Glycero-3-phosphoethanolamine + H+ in the cytosol. Lysophospholipase L2 (2-acylglycerophosphoethanolamine, n-C12:0) (EC 3.1.1.5), encoded by WP_000487654.1 or WIM_RS03655.
- 2-Acyl-sn-glycero-3-phosphoethanolamine (n-C14:0) + H2O => sn-Glycero-3-phosphoethanolamine + H+ + tetradecanoate (n-C14:0) in the cytosol. Lysophospholipase L2 (2-acylglycerophosphoethanolamine, n-C14:0) (EC 3.1.1.5), encoded by WP_000487654.1 or WIM_RS03655.
- 2-Acyl-sn-glycero-3-phosphoethanolamine (n-C14:1) + H2O => sn-Glycero-3-phosphoethanolamine + H+ + tetradecenoate (n-C14:1) in the cytosol. Lysophospholipase L2 (2-acylglycerophosphoethanolamine, n-C14:1) (EC 3.1.1.5), encoded by WIM_RS03655 or WP_000487654.1.
- 2-Acyl-sn-glycero-3-phosphoethanolamine (n-C16:0) + H2O => sn-Glycero-3-phosphoethanolamine + H+ + Hexadecanoate (n-C16:0) in the cytosol. Lysophospholipase L2 (2-acylglycerophosphoethanolamine, n-C16:0) (EC 3.1.1.5), encoded by WP_000487654.1 or WIM_RS03655.
- 2-Acyl-sn-glycero-3-phosphoethanolamine (n-C16:1) + H2O => sn-Glycero-3-phosphoethanolamine + H+ + Hexadecenoate (n-C16:1) in the cytosol. Lysophospholipase L2 (2-acylglycerophosphoethanolamine, n-C16:1) (EC 3.1.1.5), encoded by WIM_RS03655 or WP_000487654.1.
- 2-Acyl-sn-glycero-3-phosphoethanolamine (n-C18:0) + H2O => sn-Glycero-3-phosphoethanolamine + H+ + octadecanoate (n-C18:0) in the cytosol. Lysophospholipase L2 (2-acylglycerophosphoethanolamine, n-C18:0) (EC 3.1.1.5), encoded by WIM_RS03655 or WP_000487654.1.
- 2-Acyl-sn-glycero-3-phosphoethanolamine (n-C18:1) + H2O => sn-Glycero-3-phosphoethanolamine + H+ + octadecenoate (n-C18:1) in the cytosol. Lysophospholipase L2 (2-acylglycerophosphoethanolamine, n-C18:1) (EC 3.1.1.5), encoded by WP_000487654.1 or WIM_RS03655.
- 2-Acyl-sn-glycero-3-phosphoglycerol (n-C12:0) + H2O => laurate + Glycerophosphoglycerol + H+ in the cytosol. Lysophospholipase L2 (2-acylglycerophosphoglycerol, n-C12:0) (EC 3.1.1.5), encoded by WIM_RS03655 or WP_000487654.1.
- 2-Acyl-sn-glycero-3-phosphoglycerol (n-C14:0) + H2O => Glycerophosphoglycerol + H+ + tetradecanoate (n-C14:0) in the cytosol. Lysophospholipase L2 (2-acylglycerophosphoglycerol, n-C14:0) (EC 3.1.1.5), encoded by WP_000487654.1 or WIM_RS03655.
- 2-Acyl-sn-glycero-3-phosphoglycerol (n-C14:1) + H2O => Glycerophosphoglycerol + H+ + tetradecenoate (n-C14:1) in the cytosol. Lysophospholipase L2 (2-acylglycerophosphoglycerol, n-C14:1) (EC 3.1.1.5), encoded by WIM_RS03655 or WP_000487654.1.
- 2-Acyl-sn-glycero-3-phosphoglycerol (n-C16:0) + H2O => Glycerophosphoglycerol + H+ + Hexadecanoate (n-C16:0) in the cytosol. Lysophospholipase L2 (2-acylglycerophosphoglycerol, n-C16:0) (EC 3.1.1.5), encoded by WIM_RS03655 or WP_000487654.1.
- 2-Acyl-sn-glycero-3-phosphoglycerol (n-C16:1) + H2O => Glycerophosphoglycerol + H+ + Hexadecenoate (n-C16:1) in the cytosol. Lysophospholipase L2 (2-acylglycerophosphoglycerol, n-C16:1) (EC 3.1.1.5), encoded by WIM_RS03655 or WP_000487654.1.
- 2-Acyl-sn-glycero-3-phosphoglycerol (n-C18:0) + H2O => Glycerophosphoglycerol + H+ + octadecanoate (n-C18:0) in the cytosol. Lysophospholipase L2 (2-acylglycerophosphoglycerol, n-C18:0) (EC 3.1.1.5), encoded by WIM_RS03655 or WP_000487654.1.
- 2-Acyl-sn-glycero-3-phosphoglycerol (n-C18:1) + H2O => Glycerophosphoglycerol + H+ + octadecenoate (n-C18:1) in the cytosol. Lysophospholipase L2 (2-acylglycerophosphoglycerol, n-C18:1) (EC 3.1.1.5), encoded by WP_000487654.1 or WIM_RS03655.
- H2O + Serine phosphoethanolamine <=> O-phosphonatoethanaminium(1-) + H+ + L-serine in the cytosol. Serine-phosphoethanolamine ethanolaminephosphohydrolase, encoded by WIM_RS07810.
- CTP + O-phosphonatoethanaminium(1-) + H+ => CDP-ethanolamine(1-) + Diphosphate in the cytosol. Phosphoethanolamine Cytidyltransferase (EC 2.7.7.14), encoded by WIM_RS20145.
- 1-alkyl 2-acylglycerol + CDP-ethanolamine(1-) + H+ => 1-alkyl 2-acylglycerol 3-phosphoethanolamine + CMP + H2O in the cytosol. Alkyl Acylglycerol Phosphoethanolamine Transferase, encoded by WIM_RS22675 or WP_000964134.1.
- S-Adenosyl-L-methionine + O-phosphonatoethanaminium(1-) <=> N-methylethanolaminium phosphate(1-) + S-Adenosyl-L-homocysteine + H+ in the cytosol. S-Adenosyl-L-Methionine:Ethanolamine-Phosphate N-Methyltransferase (EC 2.1.1.103), encoded by WP_000139090.1.
- N-methylethanolaminium phosphate(1-) + CTP + H+ <=> CDP-N-methylethanolamine + Diphosphate in the cytosol. CTP:N-methylethanolamine-phosphate cytidylyltransferase, encoded by WP_000246149.1 or WIM_RS09355.

Subsystem: Glycerophospholipid metabolism